One subsystem of AGORA2 Clostridium clostridioforme 90B1, a genome-scale metabolic model of Clostridium clostridioforme 90B1, version 2.01: 12 reactions and 20 genes.

1. 3,4-Dihydroxy-2-butanone-4-phosphate synthase, EC 4.1.99.12
   D-ribulose 5-phosphate(2-) => 3,4-dihydroxy-2-butanone 4-phosphate + Formate + H+  (cytosol)
   Genes: 999409.3.1976_6.peg

2. diaminohydroxyphosphoribosylaminopryrimidine deaminase (25drapp), EC 3.5.4.26
   2,5-Diamino-6-(ribosylamino)-4-(3H)-pyrimidinone 5-phosphate + H2O + H+ => 5-Amino-6-(5-phosphoribosylamino)uracil + Ammonium  (cytosol)
   Genes: 999409.3.1974_2_5.peg

3. 5-amino-6-(5-phosphoribosylamino)uracil reductase, EC 1.1.1.193
   5-Amino-6-(5-phosphoribosylamino)uracil + H+ + NADPH => 5-Amino-6-(5-phosphoribitylamino)uracil + NADP+  (cytosol)
   Genes: 999409.3.1974_2_5.peg

4. Ferroxidase, EC 1.16.3.1
   4 Fe2+ + 4 H+ + O2 => 4 Fe3+ + 2 H2O  (cytosol)
   Genes: HMPREF1086_RS24545

5. GTP cyclohydrolase II, EC 3.5.4.25
   GTP + 3 H2O => 2,5-Diamino-6-hydroxy-4-(5-phosphoribosylamino)-pyrimidine + Formate + 2 H+ + Diphosphate  (cytosol)
   Genes: 999409.3.1976_6.peg

6. diaminohydroxyphosphoribosylaminopyrimidine deaminase, EC 3.5.4.26
   2,5-Diamino-6-hydroxy-4-(5-phosphoribosylamino)-pyrimidine + H2O + H+ => 5-Amino-6-(5-phosphoribosylamino)uracil + Ammonium  (cytosol)
   Genes: (HMPREF1086_RS09510 and HMPREF1086_RS09510) or (HMPREF1086_RS14725 or HMPREF1086_RS09135 or HMPREF1086_RS22750 or HMPREF1086_RS01290)

7. GTP diphosphokinase, EC 2.7.6.5
   ATP + GTP => AMP + Guanosine 3-diphosphate 5-triphosphate + H+  (cytosol)
   Genes: HMPREF1086_RS19600 or HMPREF1086_RS19980 or (WP_002586773.1 or HMPREF1086_RS01355 or HMPREF1086_RS19810 or HMPREF1086_RS10730 or HMPREF1086_RS21195)

8. 5-Nucleotidase (dTMP), EC 3.1.3.35, 3.1.3.5, 3.1.3.89
   H2O + NMN => phosphate + N-Ribosylnicotinamide  (cytosol)
   Genes: HMPREF1086_RS26545

9. riboflavin synthase, EC 2.5.1.9
   2 6,7-Dimethyl-8-(1-D-ribityl)lumazine => 4-(1-D-Ribitylamino)-5-aminouracil + Riboflavin  (cytosol)
   Genes: 999409.3.1975_10.peg

10. Riboflavin Kinase, EC 2.7.1.26
   ATP + Riboflavin => ADP + FMN + H+  (cytosol)
   Genes: 999409.3.3123_17_19.peg

11. FMN Adenylyltransferase, EC 2.7.7.2
   ATP + FMN + H+ => FAD + Diphosphate  (cytosol)
   Genes: 999409.3.3123_17_19.peg

12. FMN reductase, EC 1.5.1.29
   FMN + H+ + NADH => Reduced FMN + NAD+  (cytosol)
   Genes: WP_002585630.1 or WP_002583862.1

Subsystem: Vitamin B2 metabolism